Ubiquinone and other terpenoid-quinone biosynthesis in an organism or community that the file does not name
Subsystem of Seed224308_1_SEED_model: B. subtilis (wbryant/incognito), a genome-scale metabolic model of an organism or community that the file does not name. It holds 11 reactions and 12 genes.
The model file names no subsystems; reactions are grouped by the subsystem or pathway that their identifiers have in BiGG, VMH, KEGG or MetaCyc, so a group may be only a fragment of its pathway.

- S-Adenosyl-L-methionine + 2-Octaprenyl-6-methoxy-1,4-benzoquinone => H+ + 2-Octaprenyl-3-methyl-6-methoxy-1,4-benzoquinone + S-Adenosyl-homocysteine in the cytosol. rxn03397 (EC 2.1.1.-), encoded by Bsu2274 or Bsu0317.
- 1-4-Dihydroxy-2-naphthoate + Phytyl diphosphate => H+ + CO2 + PPi + Demethylphylloquinone in the cytosol. rxn04673 (EC 2.5.1.-), encoded by Bsu3845.
- S-Adenosyl-L-methionine + Demethylphylloquinone => H+ + S-Adenosyl-homocysteine + Vitamin K1 in the cytosol. rxn04674 (EC 2.1.1.-), encoded by Bsu2274 or Bsu0317.
- 2-Oxoglutarate + L-Tyrosine <=> p-hydroxyphenylpyruvate + L-Glutamate in the cytosol. L-Tyrosine:2-oxoglutarate aminotransferase (EC 2.6.1.5), encoded by Bsu2261.
- 3-Octaprenyl-4-hydroxybenzoate + H+ => CO2 + 2-Octaprenylphenol in the cytosol. Octaprenyl-hydroxybenzoate decarboxylase (EC 4.1.1.-), encoded by Bsu0364.
- Chorismate <=> Isochorismate in the cytosol. Chorismate hydroxymutase (EC 5.4.99.6), encoded by Bsu3078 or Bsu3196.
- Isochorismate + H+ + 2-Oxoglutarate => 2-Succinyl-5-enolpyruvyl-6-hydroxy-3-cyclohexene-1-carboxylate + CO2 in the cytosol. 2-succinyl-5-enolpyruvyl-6-hydroxy-3-cyclohexene-1-carboxylate (EC 2.2.1.9), encoded by Bsu3077.
- 2-Succinyl-5-enolpyruvyl-6-hydroxy-3-cyclohexene-1-carboxylate => Pyruvate + SHCHC in the cytosol. 2-succinyl-6-hydroxy-2,4-cyclohexadiene-1-carboxylate synthase (EC 4.2.99.20), encoded by Bsu3076.
- SHCHC => Succinylbenzoate + H2O in the cytosol. O-succinylbenzoate-CoA synthase (EC 4.2.1.-), encoded by 0000000.0.peg.0.
- Succinylbenzoate + H+ + ATP + CoA => AMP + Succinylbenzoyl-CoA + PPi in the cytosol. O-Succinylbenzoate:CoA ligase (AMP-forming) (EC 6.2.1.26), encoded by Bsu3074.
- H+ + Succinylbenzoyl-CoA => H2O + 1,4-Dihydroxy-2-naphthoyl-CoA in the cytosol. rxn05024 (EC 4.1.3.36), encoded by Bsu3075.